Glycerolipid metabolism in Saccharomyces cerevisiae S288C
Subsystem of Results_151015_negative_control_0.25_iMM904_NADcorrected_1127_FTHFLm_YPD_g_m_n_c (tlawrence3/Tasmanian-Devil), a genome-scale metabolic model of Saccharomyces cerevisiae S288C. It holds 4 reactions and 5 genes.
The model file names no subsystems; reactions are grouped by the subsystem or pathway that their identifiers have in BiGG, VMH, KEGG or MetaCyc, so a group may be only a fragment of its pathway.

- Glycerol -> Dihydroxyacetone in the cytosol. Glycerol dehydrogenase  NADP dependent (EC 1.1.1.156), encoded by GCY1 [YOR120W].
- Dihydroxyacetone -> Dihydroxyacetone_phosphate in the cytosol. Dihydroxyacetone kinase (EC 2.7.1.29), encoded by DAK1 [YML070W] or DAK2 [YFL053W].
- Dihydroxyacetone_phosphate -> Glycerol 3 phosphate in the mitochondrion. Glycerol 3 phosphate dehydrogenase  NAD   mitochondrial (EC 1.1.1.8, 1.1.1.94), encoded by GPD2 [YOL059W].
- Glycerol 3 phosphate -> Dihydroxyacetone_phosphate in the mitochondrion. Glycerol 3 phosphate dehydrogenase  FAD   mitochondrial (EC 1.1.5.3, 1.1.99.5), encoded by GUT2 [YIL155C].

Genes: DAK1, DAK2, GPD2, GUT2, GCY1